One subsystem of iPfal19, curated P. falciparum 3D7 (maureencarey/paradigm), a genome-scale metabolic model of Plasmodium falciparum 3D7: 3 reactions and 4 genes.
The model file names no subsystems; reactions are grouped by the subsystem or pathway that their identifiers have in BiGG, VMH, KEGG or MetaCyc, so a group may be only a fragment of its pathway.

1. GDP-L-fucose synthase, EC 1.1.1.271
   GDP-4-dehydro-6-deoxy-D-mannose + H+ + NADPH => GDP-L-fucose + NADP+  (cytosol)
   Genes: FS
   Rhea 18886, 18888; KEGG R05692; MetaNetX MNXR100108

2. D sorbitol reductase, EC 1.1.1.21
   D-Glucose + H+ + NADP+ => NADPH + D-Sorbitol  (cytosol)
   Genes: PF3D7_1364600
   MetaNetX MNXR104286

3. Mannose 1 phosphate guanylyltransferase, EC 2.7.7.13
   GTP + H+ + D-Mannose 1-phosphate => GDP-D-mannose + Diphosphate  (cytosol)
   Genes: PF3D7_1420900 or PF3D7_1213900
   Rhea 15230, 15229; KEGG R00885; MetaNetX MNXR101375

Genes: FS, PF3D7_1364600, PF3D7_1420900, PF3D7_1213900

Subsystem: Fructose and mannose metabolism